One subsystem of Lactobacillus helveticus ATCC 10386 (Tjmoutinho/Lactobacillus), a genome-scale metabolic model of Lactobacillus helveticus: 7 reactions and 2 genes.
The model file names no subsystems; reactions are grouped by the subsystem or pathway that their identifiers have in BiGG, VMH, KEGG or MetaCyc, so a group may be only a fragment of its pathway.

1. L-Tyrosine:2-oxoglutarate aminotransferase, EC 2.6.1.1, 2.6.1.5, 2.6.1.57
   2-Oxoglutarate + L-Tyrosine ⇌ L-Glutamate + p-hydroxyphenylpyruvate  (cytosol)
   Genes: 1587_._20_._peg_._735 or 1587_._20_._peg_._736

2. all-trans-octaprenyl-diphosphate:4-hydroxybenzoate 3-octaprenyltransferase, EC 2.5.1.-, 2.5.1.39
   4-Hydroxybenzoate + Farnesylfarnesylgeraniol → PPi + H+ + 3-Octaprenyl-4-hydroxybenzoate  (cytosol)

3. 3-octaprenyl-4-hydroxybenzoate carboxy-lyase, EC 4.1.1.-
   H+ + 3-Octaprenyl-4-hydroxybenzoate → CO2 + 2-Octaprenylphenol  (cytosol)

4. S-adenosyl-L-methionine:3-(all-trans-octaprenyl)benzene-1,2-diol 2-O-methyltransferase, EC 2.1.1.222
   S-Adenosyl-L-methionine + 2-Octaprenyl-6-hydroxyphenol → S-Adenosyl-homocysteine + H+ + 2-Octaprenyl-6-methoxyphenol  (cytosol)

5. rxn03397_c, EC 2.1.1.201
   S-Adenosyl-L-methionine + 2-Octaprenyl-6-methoxy-1,4-benzoquinone → S-Adenosyl-homocysteine + H+ + 2-Octaprenyl-3-methyl-6-methoxy-1,4-benzoquinone  (cytosol)

6. 2-Octaprenyl-3-methyl-6-methoxy-1,4-benzoquinone ,NADPH2:oxygen oxidoreductase, EC 1.14.13.-
   NADPH + O2 + H+ + 2-Octaprenyl-3-methyl-6-methoxy-1,4-benzoquinone → H2O + NADP + 2-Octaprenyl-3-methyl-5-hydroxy-6-methoxy-1,4-benzoquinone  (cytosol)

7. 3-demethylubiquinone-9 3-o-methyltransferase, EC 2.1.1.64
   S-Adenosyl-L-methionine + 2-Octaprenyl-3-methyl-5-hydroxy-6-methoxy-1,4-benzoquinone → S-Adenosyl-homocysteine + H+ + Ubiquinone-8  (cytosol)

Genes: 1587_._20_._peg_._735, 1587_._20_._peg_._736

Subsystem: Ubiquinone and other terpenoid-quinone biosynthesis